Cardiolipin Biosynthesis CL(14:0/18:1(9Z)/20:2(11Z,14Z)/20:2(11Z,14Z)) (PW277144)

Organism: Mus musculus
Category: Metabolic
Propagated by homology from PW202643

Summary:
Cardiolipin (CL) is an important component of the inner mitochondrial membrane where it constitutes about 20% of the total lipid composition. It is essential for the optimal function of numerous enzymes that are involved in mitochondrial energy metabolism (Wikipedia). Cardiolipin biosynthesis occurs mainly in the mitochondria, but there also exists an alternative synthesis route for CDP-diacylglycerol that takes place in the endoplasmic reticulum. This second route may supplement this pathway. All membrane-localized enzymes are coloured dark green in the image. First, dihydroxyacetone phosphate (or glycerone phosphate) from glycolysis is used by the cytosolic enzyme glycerol-3-phosphate dehydrogenase [NAD(+)] to synthesize sn-glycerol 3-phosphate. Second, the mitochondrial outer membrane enzyme glycerol-3-phosphate acyltransferase esterifies an acyl-group to the sn-1 position of sn-glycerol 3-phosphate to form 1-acyl-sn-glycerol 3-phosphate (lysophosphatidic acid or LPA). Third, the enzyme 1-acyl-sn-glycerol-3-phosphate acyltransferase converts LPA into phosphatidic acid (PA or 1,2-diacyl-sn-glycerol 3-phosphate) by esterifying an acyl-group to the sn-2 position of the glycerol backbone. PA is then transferred to the inner mitochondrial membrane to continue cardiolipin synthesis. Fourth, magnesium-dependent phosphatidate cytidylyltransferase catalyzes the conversion of PA into CDP-diacylglycerol. Fifth, CDP-diacylglycerol--glycerol-3-phosphate 3-phosphatidyltransferase synthesizes phosphatidylglycerophosphate (PGP). Sixth, phosphatidylglycerophosphatase and protein-tyrosine phosphatase dephosphorylates PGP to form phosphatidylglycerol (PG). Last, cardiolipin synthase catalyzes the synthesis of cardiolipin by transferring a phosphatidyl group from a second CDP-diacylglycerol to PG. It requires a divalent metal cation cofactor.

Reactions among these elements:
1. Dihydroxyacetone phosphate + NADH => Glycerol 3-phosphate + NAD; enzyme: Glycerol-3-phosphate dehydrogenase [NAD(+)], cytoplasmic (Gpd1)
2. CDP-DG(14:0/18:1(9Z)) + Glycerol 3-phosphate => PGP(14:0/18:1(9Z)) + Cytidine monophosphate; enzyme: CDP-diacylglycerol--glycerol-3-phosphate 3-phosphatidyltransferase, mitochondrial
3. Tetradecanoyl-CoA  + Glycerol 3-phosphate => Coenzyme A + LysoPA(14:0/0:0); enzyme: Glycerol-3-phosphate acyltransferase (Gpam), glycerol-3-phosphate acyltransferase
4. LysoPA(14:0/0:0) + Oleoyl-CoA => Coenzyme A + PA(14:0/18:1(9Z)); enzyme: 1-Acyl-sn-glycerol-3-phosphate acyltransferase epsilon

Proteins:
Glycerol-3-phosphate dehydrogenase [NAD(+)], cytoplasmic (Gpd1, P13707); Glycerol-3-phosphate dehydrogenase [NAD(+)], cytoplasmic (Gpd1, Q5DTS5); 1-Acyl-sn-glycerol-3-phosphate acyltransferase epsilon (Agpat5, Q9D1E8); 1-acyl-sn-glycerol-3-phosphate acyltransferase epsilon (Agpat5, Q8CGN6); Phosphatidate cytidylyltransferase 2 (Cds2, Q99L43); Phosphatidate cytidylyltransferase 2 (Cds2, Q6NSU1); CDP-diacylglycerol--glycerol-3-phosphate 3-phosphatidyltransferase, mitochondrial (Pgs1, Q8BHF7); CDP-diacylglycerol--glycerol-3-phosphate 3-phosphatidyltransferase, mitochondrial (Pgs1, Q8R4R7); Phosphatidylglycerophosphatase and protein-tyrosine phosphatase 1 (Ptpmt1, Q66GT5); Phosphatidylglycerophosphatase and protein-tyrosine phosphatase 1 (Ptpmt1, Q9D622); Glycerol-3-phosphate acyltransferase; Cardiolipin synthase

Genes in the diagram:
Gpam, Crls1

Metabolites:
CDP-DG(14:0/18:1(9Z)); Coenzyme A; Cytidine monophosphate; Cytidine triphosphate; Dihydroxyacetone phosphate; Glycerol 3-phosphate; Hydrogen Ion; LysoPA(14:0/0:0); NAD; NADH; Oleoyl-CoA; PA(14:0/18:1(9Z)); PG(16:0/16:0); PGP(14:0/18:1(9Z)); Phosphate; Pyrophosphate; Tetradecanoyl-CoA ; Water